One subsystem of AGORA2 Streptococcus sanguinis SK49, a genome-scale metabolic model of Streptococcus sanguinis SK49, version 2.01: 15 reactions and 15 genes.

1. S-Adenosyl-L-methionine:zymosterol C-methyltransferase
   S-Adenosyl-L-methionine + zymosterol ⇌ S-Adenosyl-L-homocysteine + Fecosterol + proton  (cytosol)
   Genes: WP_002933847.1 or HMPREF9380_RS04340

2. S-Adenosyl-L-methionine: Cycloartenol Methyltransferase
   S-Adenosyl-L-methionine + Cycloartenol ⇌ 24-Methylenecycloartanol + S-Adenosyl-L-homocysteine + proton  (cytosol)
   Genes: WP_002933847.1 or HMPREF9380_RS04340

3. hydroxycinnamoyl-CoA:anthocyanidin 3,5-diglucoside 5-O-glucoside-6-O-hydroxycinnamoyltransferase
   Caffeoyl-CoA + Pelargonidin 3,5-di-beta-D-glucoside ⇌ Coenzyme A + proton + Pelargonidin 3-glucoside 5-caffeoylglucoside  (cytosol)
   Genes: HMPREF9380_RS02815

4. hydroxycinnamoyl-CoA:anthocyanidin 3,5-diglucoside 5-O-glucoside-6-O-hydroxycinnamoyltransferase
   Caffeoyl-CoA + Delphinidin 3,5-diglucoside ⇌ Coenzyme A + Delphinidin 3-glucoside 5-caffoyl-glucoside + proton  (cytosol)
   Genes: HMPREF9380_RS02815

5. hydroxycinnamoyl-CoA:anthocyanidin 3,5-diglucoside 5-O-glucoside-6-O-hydroxycinnamoyltransferase
   4-coumaroyl-CoA(4-) + Pelargonidin 3,5-di-beta-D-glucoside ⇌ Pelargonidin 3-O-beta-D-glucoside 5-O-(6-coumaroyl-beta-D-glucoside) + Coenzyme A  (cytosol)
   Genes: HMPREF9380_RS02815

6. hydroxycinnamoyl-CoA:anthocyanidin 3,5-diglucoside 5-O-glucoside-6-O-hydroxycinnamoyltransferase
   4-coumaroyl-CoA(4-) + Delphinidin 3,5-diglucoside ⇌ Delphinidin 3-O-beta-D-glucoside 5-O-(6-coumaroyl-beta-D-glucoside) + Coenzyme A  (cytosol)
   Genes: HMPREF9380_RS02815

7. hydroxycinnamoyl-CoA:anthocyanidin 3,5-diglucoside 5-O-glucoside-6-O-hydroxycinnamoyltransferase
   Caffeoyl-CoA + Cyanin ⇌ Cyanidin 3-glucoside 5-caffeoylglucoside + Coenzyme A + proton  (cytosol)
   Genes: HMPREF9380_RS02815

8. hydroxycinnamoyl-CoA:anthocyanidin 3,5-diglucoside 5-O-glucoside-6-O-hydroxycinnamoyltransferase
   4-coumaroyl-CoA(4-) + Cyanin ⇌ Cyanidin 3-O-beta-D-glucoside 5-O-(6-coumaroyl-beta-D-glucoside) + Coenzyme A  (cytosol)
   Genes: HMPREF9380_RS02815

9. (R)-mandelate:NAD+ 2-oxidoreductase
   Nicotinamide adenine dinucleotide + (R)-Mandelate ⇌ Benzoylformate + proton + Nicotinamide adenine dinucleotide - reduced  (cytosol)
   Genes: WP_002933717.1 or HMPREF9380_RS04755

10. (R)-(+)-Citronellal:NAD+ Oxidoreductase
   Water + Nicotinamide adenine dinucleotide + (R)-(+)-Citronellal ⇌ Citronellate + 2 proton + Nicotinamide adenine dinucleotide - reduced  (cytosol)
   Genes: HMPREF9380_RS04755 or WP_002933717.1

11. (S)-(-)-Citronellal:NAD+ Oxidoreductase
   Water + Nicotinamide adenine dinucleotide + (S)-3,7-Dimethyloct-6-enal ⇌ Citronellate + 2 proton + Nicotinamide adenine dinucleotide - reduced  (cytosol)
   Genes: HMPREF9380_RS04755 or WP_002933717.1

12. thiomorpholine-3-carboxylate:NADP+ 5,6-oxidoreductase
   Nicotinamide adenine dinucleotide phosphate + Thiomorpholine 3-carboxylate ⇌ 3,4-Dehydrothiomorpholine-3-carboxylate + proton + Nicotinamide adenine dinucleotide phosphate - reduced  (cytosol)
   Genes: WP_002915271.1 or WP_002933795.1 or WP_002933416.1

13. thiomorpholine-3-carboxylate:NAD+ 5,6-oxidoreductase
   Nicotinamide adenine dinucleotide + Thiomorpholine 3-carboxylate ⇌ 3,4-Dehydrothiomorpholine-3-carboxylate + proton + Nicotinamide adenine dinucleotide - reduced  (cytosol)
   Genes: WP_002933416.1 or WP_002915271.1 or WP_002933795.1

14. violaxanthin-neoxanthin isomerase (epoxide-opening)
   Violaxanthin ⇌ Neoxanthin  (cytosol)
   Genes: WP_002932777.1 or WP_032907471.1 or WP_004192802.1 or WP_004193893.1 or WP_004193366.1 or HMPREF9380_RS07235 or WP_002932140.1

15. violaxanthin-neoxanthin isomerase (epoxide-opening)
   9-cis-Neoxanthin ⇌ 9-cis-Violaxanthin  (cytosol)
   Genes: WP_032907471.1 or WP_004192802.1 or WP_002932777.1 or WP_004193366.1 or WP_004193893.1 or HMPREF9380_RS07235 or WP_002932140.1

Genes: WP_002933847.1, HMPREF9380_RS04340, HMPREF9380_RS02815, WP_002933717.1, HMPREF9380_RS04755, WP_002915271.1, WP_002933795.1, WP_002933416.1, WP_002932777.1, WP_032907471.1, WP_004192802.1, WP_004193893.1, WP_004193366.1, HMPREF9380_RS07235, WP_002932140.1

Subsystem: Flavonoid, isoflavonoid, and polyphenol metabolism